PR_BR_Cellulose (itsamit/BovineGut): Geraniol degradation
Organism: an organism or community that the file does not name
6 reactions and 2 genes.
The model file names no subsystems; reactions are grouped by the subsystem or pathway that their identifiers have in BiGG, VMH, KEGG or MetaCyc, so a group may be only a fragment of its pathway.

1. rxn07875, EC 1.2.1.-, 1.2.1.86
   Geranial + H2O + NAD <=> Geranic acid + NADH + 2 H+  (c0br)
   Genes: fig|6666666.1104739.peg.1038

2. rxn07876, EC 1.2.1.-
   (R)-(+)-Citronellal + H2O + NAD <=> Citronellate + NADH + 2 H+  (c0br)
   Genes: fig|6666666.1104739.peg.1038

3. rxn07885, EC 1.2.1.-
   (S)-(-)-Citronellal + H2O + NAD <=> NADH + 2 H+ + Citronellate  (c0br)
   Genes: fig|6666666.1104739.peg.1038

4. rxn07875, EC 1.2.1.-, 1.2.1.86
   Geranial + H2O + NAD <=> Geranic acid + NADH + 2 H+  (c0pr)
   Genes: fig|6666666.670881.peg.47

5. rxn07876, EC 1.2.1.-
   (R)-(+)-Citronellal + H2O + NAD <=> Citronellate + NADH + 2 H+  (c0pr)
   Genes: fig|6666666.670881.peg.47

6. rxn07885, EC 1.2.1.-
   (S)-(-)-Citronellal + H2O + NAD <=> NADH + 2 H+ + Citronellate  (c0pr)
   Genes: fig|6666666.670881.peg.47

Genes: fig|6666666.1104739.peg.1038, fig|6666666.670881.peg.47